# Metabolic pathways - Misgurnus anguillicaudatus (oriental weatherfish) (part 11 of 13)
KEGG pathway manu01100
Organism: Misgurnus anguillicaudatus (oriental weatherfish) (Eukaryotes > Animals > Fishes > Cypriniformes)
The steps and any description are KEGG's general ones. This genome's genes are matched to them by orthology.

[Further reactions]
GD1a <=> GT1a. CMP-N-acetylneuraminate + GD1a <=> CMP + GT1a (R05943, EC 2.4.3.-). Catalysed by alpha-N-acetyl-neuraminate alpha-2,8-sialyltransferase (sialyltransferase 8E): st8sia5.
GM2 <=> GM1. GM1 + H2O <=> GM2 + D-Galactose (R06010, EC 3.2.1.23). Catalysed by beta-galactosidase: glb1.
GM3 <=> GM2. GM2 + H2O <=> GM3 + N-Acetyl-D-galactosamine (R06004, EC 3.2.1.52). Catalysed by hexosaminidase: hexa, hexb.
GD3 <=> GD2. UDP-N-acetyl-D-galactosamine + GD3 <=> UDP + GD2 (R05946, EC 2.4.1.92). Catalysed by (N-Acetylneuraminyl)-galactosylglucosylceramide N-acetylgalactosaminyltransferase: b4galnt1a, b4galnt1b.
GD2 <=> GD1b. UDP-D-galactose + GD2 <=> UDP + GD1b (R05948, EC 2.4.1.62). Catalysed by ganglioside galactosyltransferase: b3galt4.
GD1b <=> GT1b. CMP-N-acetylneuraminate + GD1b <=> CMP + GT1b (R05949, EC 2.4.3.2). Catalysed by beta-galactoside alpha-2,3-sialyltransferase (sialyltransferase 4B): st3gal2.
GT1b <=> GQ1b. CMP-N-acetylneuraminate + GT1b <=> CMP + GQ1b (R05950, EC 2.4.99.-). Catalysed by alpha-N-acetyl-neuraminate alpha-2,8-sialyltransferase (sialyltransferase 8E): st8sia5.
GT3 <=> GT2. UDP-N-acetyl-D-galactosamine + GT3 <=> UDP + GT2 (R05952, EC 2.4.1.92). Catalysed by (N-Acetylneuraminyl)-galactosylglucosylceramide N-acetylgalactosaminyltransferase: b4galnt1a, b4galnt1b.
GT2 <=> GT1c. UDP-D-galactose + GT2 <=> UDP + GT1c (R05953, EC 2.4.1.62). Catalysed by ganglioside galactosyltransferase: b3galt4.
Choline phosphate <=> Choline. Choline phosphate + H2O <=> Choline + Orthophosphate (R06871, EC 3.1.3.75). Catalysed by phosphoethanolamine/phosphocholine phosphatase: phospho1 (129436295).
Phosphatidylethanolamine <=> Phosphatidate. Phosphatidylethanolamine + H2O <=> Ethanolamine + Phosphatidate (R02051, EC 3.1.4.4). Catalysed by phospholipase D1/2: pld1b, pld2, pld1a; phospholipase D3/4: 129418035, pld3.
Phosphatidylethanolamine <=> Phosphatidylserine. Phosphatidylethanolamine + L-Serine <=> Phosphatidylserine + Ethanolamine (R07376, EC 2.7.8.29). Catalysed by phosphatidylserine synthase 2: ptdss2 (129433839).
CDP-diacylglycerol <=> Phosphatidylglycerophosphate. CDP-diacylglycerol + sn-Glycerol 3-phosphate <=> CMP + Phosphatidylglycerophosphate (R01801, EC 2.7.8.5). Catalysed by CDP-diacylglycerol---glycerol-3-phosphate 3-phosphatidyltransferase: pgs1 (129421401).
CDP-diacylglycerol + Phosphatidylglycerol <=> Cardiolipin. Phosphatidylglycerol + CDP-diacylglycerol <=> Cardiolipin + CMP (R02030, EC 2.7.8.41). Catalysed by cardiolipin synthase (CMP-forming): crls1 (129418095).
D-Glucose 6-phosphate <=> D-Glucose. ATP + D-Glucose <=> ADP + D-Glucose 6-phosphate (R00299, EC 2.7.1.1, 2.7.1.2). Catalysed by hexokinase: hkdc1, hk1, hk2; glucokinase: gck.
D-Glucose 6-phosphate <=> D-Glucose. D-Glucose 6-phosphate + H2O <=> D-Glucose + Orthophosphate (R00303, EC 3.1.3.9). Catalysed by glucose-6-phosphatase: g6pc1a.2, g6pc1a.1, g6pc3, g6pc1b.
D-Glucose 6-phosphate <=> D-Fructose 6-phosphate (R00771, EC 5.3.1.9). Catalysed by glucose-6-phosphate isomerase: gpib, gpia.
Lactosylceramide <=> Glucosylceramide. Lactosylceramide + H2O <=> Glucosylceramide + D-Galactose (R03355, EC 3.2.1.23). Catalysed by beta-galactosidase: glb1.
Lactosylceramide <=> GA2. UDP-N-acetyl-D-galactosamine + Lactosylceramide <=> UDP + GA2 (R05938, EC 2.4.1.92). Catalysed by (N-Acetylneuraminyl)-galactosylglucosylceramide N-acetylgalactosaminyltransferase: b4galnt1a, b4galnt1b.
GA2 <=> Asialo-GM1. UDP-D-galactose + GA2 <=> UDP + Asialo-GM1 (R05956, EC 2.4.1.62). Catalysed by ganglioside galactosyltransferase: b3galt4.
Asialo-GM1 <=> GM1b. CMP-N-acetylneuraminate + Asialo-GM1 <=> CMP + GM1b (R05957, EC 2.4.3.2). Catalysed by beta-galactoside alpha-2,3-sialyltransferase (sialyltransferase 4B): st3gal2.
GM1b <=> GD1c. CMP-N-acetylneuraminate + GM1b <=> CMP + GD1c (R05958). Catalysed by alpha-N-acetyl-neuraminate alpha-2,8-sialyltransferase (sialyltransferase 8E): st8sia5.
Lactosylceramide <=> Lactosylceramide sulfate. 3'-Phosphoadenylyl sulfate + Lactosylceramide <=> Adenosine 3',5'-bisphosphate + Lactosylceramide sulfate (R12960, EC 2.8.2.11). Catalysed by galactosylceramide sulfotransferase: gal3st1a, gal3st1b.
Lactosylceramide sulfate <=> Gangliotriaosylceramide-II3 sulfate. UDP-N-acetyl-D-galactosamine + Lactosylceramide sulfate <=> UDP + Gangliotriaosylceramide-II3 sulfate (R12962, EC 2.4.1.92). Catalysed by (N-Acetylneuraminyl)-galactosylglucosylceramide N-acetylgalactosaminyltransferase: b4galnt1a, b4galnt1b.
Lactosylceramide sulfate <=> Gangliotriaosylceramide-II3 sulfate. Gangliotriaosylceramide-II3 sulfate + H2O <=> Lactosylceramide sulfate + N-Acetyl-D-galactosamine (R12963, EC 3.2.1.52). Catalysed by hexosaminidase: hexa, hexb.
Lactosylceramide <=> Lactosylceramide sulfate. Lactosylceramide sulfate + H2O <=> Lactosylceramide + Sulfate (R12961, EC 3.1.6.8). Catalysed by arylsulfatase A: arsa.
Glutathione <=> Cys-Gly. Glutathione + H2O <=> Cys-Gly + L-Glutamate (R00494, EC 3.4.19.13). Catalysed by gamma-glutamyltranspeptidase / glutathione hydrolase: 129431198, ggt6 (129440627); gamma-glutamyltranspeptidase / glutathione hydrolase / leukotriene-C4 hydrolase: ggt5a (129413532), ggt1a (129415069), 129433495, 129445320, 129445331, ggt1b (129446588), ggt5b (129446589).
Cys-Gly <=> Glycine + L-Cysteine. Cys-Gly + H2O <=> L-Cysteine + Glycine (R00899, EC 3.4.11.1, 3.4.11.2). Catalysed by leucyl aminopeptidase: 129413682; aminopeptidase N: anpepa (129420817), anpepb.1 (129434233), 129434319; cytosol aminopeptidase: lap3 (129444733).
Glutathione <=> (5-L-Glutamyl)-L-amino acid. Glutathione + L-Amino acid <=> Cys-Gly + (5-L-Glutamyl)-L-amino acid (R01262, EC 2.3.2.2). Catalysed by gamma-glutamyltranspeptidase / glutathione hydrolase: 129431198, ggt6; gamma-glutamyltranspeptidase / glutathione hydrolase / leukotriene-C4 hydrolase: ggt5a, ggt1a, 129433495, 129445320, 129445331, ggt1b, ggt5b.
(5-L-Glutamyl)-L-amino acid <=> 5-Oxoproline. (5-L-Glutamyl)-L-amino acid <=> 5-Oxoproline + L-Amino acid (R03749, EC 4.3.2.9). Catalysed by gamma-glutamylcyclotransferase: ggctb, ggcta.
Glutathione <=> R-S-Glutathione. RX + Glutathione <=> Halide + R-S-Glutathione (R03522, EC 2.5.1.18). Catalysed by glutathione S-transferase: gsto2 (129416197); glutathione S-transferase kappa 1: gstk1 (129448217); glutathione transferase: lancl1 (129445033).
R-S-Glutathione <=> R-S-Cysteinylglycine. R-S-Glutathione + H2O <=> R-S-Cysteinylglycine + L-Glutamate (R03916, EC 2.3.2.2). Catalysed by gamma-glutamyltranspeptidase / glutathione hydrolase: 129431198, ggt6; gamma-glutamyltranspeptidase / glutathione hydrolase / leukotriene-C4 hydrolase: ggt5a, ggt1a, 129433495, 129445320, 129445331, ggt1b, ggt5b.
R-S-Cysteinylglycine <=> S-Substituted L-cysteine. R-S-Cysteinylglycine + H2O <=> S-Substituted L-cysteine + Glycine (R04951, EC 3.4.11.1, 3.4.11.2). Catalysed by leucyl aminopeptidase: 129413682; aminopeptidase N: anpepa, anpepb.1, 129434319; cytosol aminopeptidase: lap3.
S-Substituted L-cysteine <=> S-Substituted N-acetyl-L-cysteine. Acetyl-CoA + S-Substituted L-cysteine <=> CoA + S-Substituted N-acetyl-L-cysteine (R04950, EC 2.3.1.80). Catalysed by N-acetyltransferase 8: nat8 (129415900), 129450878.
Glutathione disulfide <=> Glutathione. 2 Glutathione + NADP+ <=> Glutathione disulfide + NADPH + H+ (R00115, EC 1.8.1.7). Catalysed by glutathione reductase (NADPH): gsr (129422019).
Glutathione <=> 5-Oxoproline + Cys-Gly. Glutathione <=> Cys-Gly + 5-Oxoproline (R11861, EC 4.3.2.7). Catalysed by glutathione-specific gamma-glutamylcyclotransferase: chac2 (129420402), chac1 (129429070).
Glutathione disulfide <=> Glutathione. Hydrogen peroxide + 2 Glutathione <=> Glutathione disulfide + 2 H2O (R00274, EC 1.11.1.9). Catalysed by glutathione peroxidase: gpx8 (129415040), gpx2 (129417644), gpx9 (129421142), gpx3 (129422800), gpx1a (129427304), gpx7 (129431446), gpx1b (129449961).
Glutathione disulfide <=> Glutathione. Insulin + 2 Glutathione <=> Reduced insulin + Glutathione disulfide (R02824, EC 1.8.4.2). Catalysed by protein-disulfide reductase (glutathione): txndc12 (129442599).
Glutathione disulfide <=> Glutathione. Lipid hydroperoxide + 2 Glutathione <=> Lipid + Glutathione disulfide + 2 H2O (R03167, EC 1.11.1.12). Catalysed by phospholipid-hydroperoxide glutathione peroxidase: 129443230, 129453119, 141362386.
Glutathione disulfide <=> Glutathione. Protein dithiol + Glutathione disulfide <=> Protein disulfide + 2 Glutathione (R03915, EC 1.8.4.2). Catalysed by protein-disulfide reductase (glutathione): txndc12.
Glutathione disulfide <=> Glutathione. 2 Glutathione + ROOH <=> Glutathione disulfide + H2O + ROH (R12578, EC 1.11.1.27). Catalysed by peroxiredoxin 6: prdx6.
Lc4Cer <=> 3'-isoLM1. CMP-N-acetylneuraminate + Lc4Cer <=> CMP + 3'-isoLM1 (R06153, EC 2.4.3.6). Catalysed by N-acetyllactosaminide alpha-2,3-sialyltransferase (sialyltransferase 6): st3gal3b (129442481), st3gal3a (129450396); beta-galactoside alpha-2,3-sialyltransferase (sialyltransferase 4C): st3gal4 (129419189).
Paragloboside <=> nLc5Cer. UDP-N-acetyl-D-glucosamine + Paragloboside <=> UDP + nLc5Cer (R05975, EC 2.4.1.149). Catalysed by N-acetyllactosaminide beta-1,3-N-acetylglucosaminyltransferase: b3gnt2b (129417534), 129422833, 129423084, b3gnt2a (129444024); beta-1,3-N-acetylglucosaminyltransferase 3: b3gnt3.4 (129414010).
nLc5Cer <=> nLc6Cer. UDP-D-galactose + nLc5Cer <=> UDP + nLc6Cer (R06033, EC 2.4.1.-). Catalysed by beta-1,4-galactosyltransferase 1: b4galt1l, b4galt1; beta-1,4-galactosyltransferase 3: b4galt3, 129448542; beta-1,4-galactosyltransferase 4: b4galt4.
IV2Fuc-nLc4Cer <=> III3,IV2Fuc-nLc4Cer. GDP-L-fucose + IV2Fuc-nLc4Cer <=> GDP + III3,IV2Fuc-nLc4Cer (R06095, EC 2.4.1.152). Catalysed by 4-galactosyl-N-acetylglucosaminide 3-alpha-L-fucosyltransferase: 129414503, 129414504, 129414505, 129414506, 129414507, 129414509, 129414510, 129414765, 129414889, 129416899, 129417693, fut9a (129417874), 129429740, 129430475, 129430481, 129443847.
Paragloboside <=> III3Fuc-nLc4Cer. GDP-L-fucose + Paragloboside <=> GDP + III3Fuc-nLc4Cer (R06025, EC 2.4.1.152). Catalysed by 4-galactosyl-N-acetylglucosaminide 3-alpha-L-fucosyltransferase: 129414503, 129414504, 129414505, 129414506, 129414507, 129414509, 129414510, 129414765, 129414889, 129416899, 129417693, fut9a, 129429740, 129430475, 129430481, 129443847.
L-Fucose <=> L-Fucono-1,5-lactone. L-Fucose + NAD+ <=> L-Fucono-1,5-lactone + NADH + H+ (R08926, EC 1.1.1.122). Catalysed by D-threo-aldose 1-dehydrogenase: hsd17b14.
Dolichyl diphosphate <=> Dolichyl phosphate. Dolichyl diphosphate + H2O <=> Dolichyl phosphate + Orthophosphate (R01004, EC 3.6.1.43). Catalysed by dolichyldiphosphatase: dolpp1 (129423442).
Peptide <=> L-Proline. Peptide + H2O <=> L-Proline + Peptide (R00135, EC 3.4.11.5). Catalysed by cytosol aminopeptidase: lap3.
Pyridoxal <=> Pyridoxal phosphate. Pyridoxal phosphate + H2O <=> Pyridoxal + Orthophosphate (R00173, EC 3.1.3.74). Catalysed by pyridoxal phosphatase: pdxp; pyridoxal phosphate phosphatase PHOSPHO2: phospho2.
P1,P3-Bis(5'-adenosyl) triphosphate <=> ADP. P1,P3-Bis(5'-adenosyl) triphosphate + H2O <=> ADP + AMP (R00187, EC 3.6.1.29). Catalysed by bis(5'-adenosyl)-triphosphatase: fhit (129427603); ectonucleotide pyrophosphatase/phosphodiesterase family member 4: enpp4 (129417535).
4-Hydroxy-2-oxoglutarate <=> Glyoxylate. 4-Hydroxy-2-oxoglutarate <=> Pyruvate + Glyoxylate (R00470, EC 4.1.3.16). Catalysed by 4-hydroxy-2-oxoglutarate aldolase: hoga1.
L-Asparagine <=> L-Aspartate. L-Asparagine + H2O <=> L-Aspartate + Ammonia (R00485, EC 3.5.1.1). Catalysed by L-asparaginase / beta-aspartyl-peptidase: si:dkey-103j14.5 (129416166), asrgl1 (129416875).
L-Asparagine <=> L-Aspartate. ATP + L-Aspartate + L-Glutamine + H2O <=> AMP + Diphosphate + L-Asparagine + L-Glutamate (R00578, EC 6.3.5.4). Catalysed by asparagine synthase (glutamine-hydrolysing): asns (129455847).
ITP <=> IDP. ITP + H2O <=> IDP + Orthophosphate (R00719, EC 3.6.1.5). Catalysed by apyrase: entpd1, entpd3, entpd8.
IDP <=> IMP. IDP + H2O <=> IMP + Orthophosphate (R00961, EC 3.6.1.5, 3.6.1.6, 3.6.1.64). Catalysed by apyrase: entpd1, entpd3, entpd8; ectonucleoside triphosphate diphosphohydrolase 5/6: entpd6, entpd5a, 141365321; soluble calcium-activated nucleotidase 1: cant1a, cant1b; ectonucleoside triphosphate diphosphohydrolase 4: entpd4; U8 snoRNA-decapping enzyme: zgc:103759 (129431335).
ITP <=> IMP. ITP + H2O <=> IMP + Diphosphate (R00720, EC 3.6.1.66). Catalysed by XTP/dITP diphosphohydrolase: itpa.
ITP <=> IDP. ATP + IDP <=> ADP + ITP (R00722, EC 2.7.4.6). Catalysed by nucleoside-diphosphate kinase: nme2a, nme4, nme6, nme3, nme7, 129456030; adenylate/nucleoside-diphosphate kinase: ak9.
Ethanol <=> Acetaldehyde. Ethanol + NADP+ <=> Acetaldehyde + NADPH + H+ (R00746, EC 1.1.1.2). Catalysed by alcohol dehydrogenase (NADP+): akr1a1a, akr1a1b.
Ethanol <=> Acetaldehyde. Ethanol + NAD+ <=> Acetaldehyde + NADH + H+ (R00754, EC 1.1.1.1). Catalysed by S-(hydroxymethyl)glutathione dehydrogenase / alcohol dehydrogenase: 129416098, 129416104, adh5, 129422044, 129422045.
D-Sorbitol <=> D-Fructose. D-Sorbitol + NAD+ <=> D-Fructose + NADH + H+ (R00875, EC 1.1.1.14). Catalysed by L-iditol 2-dehydrogenase: sord.
P1,P4-Bis(5'-uridyl) tetraphosphate <=> UTP. P1,P4-Bis(5'-uridyl) tetraphosphate + H2O <=> UTP + UMP (R00969, EC 3.6.1.17). Catalysed by bis(5'-nucleosidyl)-tetraphosphatase: nudt2.
Dolichyl phosphate D-mannose <=> GDP-mannose + Dolichyl phosphate. GDP-mannose + Dolichyl phosphate <=> GDP + Dolichyl phosphate D-mannose (R01009, EC 2.4.1.83). Catalysed by dolichol-phosphate mannosyltransferase: dpm1 (129430734); dolichol phosphate-mannose biosynthesis regulatory protein: dpm2; dolichol-phosphate mannosyltransferase subunit 3: dpm3 (129455793).
D-Ribose <=> D-Ribose 5-phosphate. ATP + D-Ribose <=> ADP + D-Ribose 5-phosphate (R01051, EC 2.7.1.15). Catalysed by ribokinase: rbks (129417252), 141348949.
ADP-ribose <=> D-Ribose 5-phosphate. ADP-ribose + H2O <=> AMP + D-Ribose 5-phosphate (R01054, EC 3.6.1.13, 3.6.1.53). Catalysed by manganese-dependent ADP-ribose/CDP-alcohol diphosphatase: adprm (129421367); ADP-ribose diphosphatase / 8-oxo-dGDP phosphatase / ADP-D-ribose pyrophosphorylase: nudt5 (129431611); ADP-ribose diphosphatase: nudt9 (129436224).
Histamine <=> L-Histidine. L-Histidine <=> Histamine + CO2 (R01167, EC 4.1.1.22). Catalysed by histidine decarboxylase: hdc (129419228).
P1,P4-Bis(5'-guanosyl) tetraphosphate <=> GTP. P1,P4-Bis(5'-guanosyl) tetraphosphate + H2O <=> GTP + GMP (R01232, EC 3.6.1.17). Catalysed by bis(5'-nucleosidyl)-tetraphosphatase: nudt2.
2-Oxosuccinamate <=> Oxaloacetate. 2-Oxosuccinamate + H2O <=> Oxaloacetate + Ammonia (R00348, EC 3.5.1.3). Catalysed by omega-amidase: nit2.
Acyl-[acyl-carrier protein] <=> trans-2,3-Dehydroacyl-[acyl-carrier protein]. Acyl-[acyl-carrier protein] + NADP+ <=> trans-2,3-Dehydroacyl-[acyl-carrier protein] + NADPH + H+ (R01404, EC 1.3.1.-). Catalysed by fatty acid synthase, animal type: fasn; mitochondrial enoyl-[acyl-carrier protein] reductase / trans-2-enoyl-CoA reductase: mecr, 141350527.
D-Xylose <=> D-Xylonolactone. D-Xylose + NADP+ <=> D-Xylonolactone + NADPH + H+ (R01430, EC 1.1.1.179). Catalysed by dihydrodiol dehydrogenase / D-xylose 1-dehydrogenase (NADP): dhdh.2 (129419066).
D-Xylose <=> Xylitol. Xylitol + NADP+ <=> D-Xylose + NADPH + H+ (R01431, EC 1.1.1.21). Catalysed by aldehyde reductase: akr1b1.2.
Cob(I)alamin <=> Cobamide coenzyme. ATP + Cob(I)alamin <=> Triphosphate + Cobamide coenzyme (R01492, EC 2.5.1.17). Catalysed by cob(I)alamin adenosyltransferase: mmab.
Deoxycytidine <=> dCMP. dCMP + H2O <=> Deoxycytidine + Orthophosphate (R01664, EC 3.1.3.5, 3.1.3.89). Catalysed by 5'-nucleotidase: nt5c2a, nt5c1ba, 129416036, nt5c1ab, 129420942, 129433078, nt5c2l1, nt5c1aa, nt5c1bb, 141362564; 5'-deoxynucleotidase: hddc2; 5'-nucleotidase: nt5e.
Deoxycytidine <=> dCMP. ATP + Deoxycytidine <=> ADP + dCMP (R01666, EC 2.7.1.74). Catalysed by deoxycitidine/deoxyadenosine/deoxyguanosine kinase: dck, zgc:110540.
Butanoic acid <=> Butanoyl-CoA. ATP + Butanoic acid + CoA <=> AMP + Diphosphate + Butanoyl-CoA (R01176, EC 6.2.1.2). Catalysed by medium-chain acyl-CoA synthetase: acsm3 (129443016).
Pyridoxal <=> 4-Pyridoxate. Pyridoxal + Oxygen + H2O <=> 4-Pyridoxate + Hydrogen peroxide (R01709, EC 1.2.3.1). Catalysed by aldehyde oxidase: aox5, 129452671, 129452672, 129452674.
Pyridoxal <=> Pyridoxamine. Pyridoxamine + H2O + Oxygen <=> Pyridoxal + Ammonia + Hydrogen peroxide (R01710, EC 1.4.3.5). Catalysed by pyridoxamine 5'-phosphate oxidase: pnpo.
Pyridoxal <=> Pyridoxine. Pyridoxine + Oxygen <=> Pyridoxal + Hydrogen peroxide (R01711, EC 1.4.3.5). Catalysed by pyridoxamine 5'-phosphate oxidase: pnpo.
(R)-S-Lactoylglutathione <=> (R)-Lactate. (R)-S-Lactoylglutathione + H2O <=> Glutathione + (R)-Lactate (R01736, EC 3.1.2.6). Catalysed by hydroxyacylglutathione hydrolase: hagh (129436546).
D-Sorbitol <=> alpha-D-Glucose. D-Sorbitol + NADP+ <=> alpha-D-Glucose + NADPH + H+ (R01787, EC 1.1.1.21). Catalysed by aldehyde reductase: akr1b1.2.
Sedoheptulose <=> Sedoheptulose 7-phosphate. ATP + Sedoheptulose <=> ADP + Sedoheptulose 7-phosphate (R01844, EC 2.7.1.14). Catalysed by sedoheptulokinase: shpk (129440592).
D-Glucosamine <=> D-Glucosamine 6-phosphate. ATP + D-Glucosamine <=> ADP + D-Glucosamine 6-phosphate (R01961, EC 2.7.1.1). Catalysed by hexokinase: hkdc1, hk1, hk2.
Histamine <=> Imidazole-4-acetaldehyde. Histamine + Oxygen + H2O <=> Imidazole-4-acetaldehyde + Ammonia + Hydrogen peroxide (R02150, EC 1.4.3.22). Catalysed by diamine oxidase: aoc1.
Imidazole-4-acetaldehyde <=> Imidazole-4-acetate. Imidazole-4-acetaldehyde + NAD+ + H2O <=> Imidazole-4-acetate + NADH + H+ (R04065, EC 1.2.1.3). Catalysed by aldehyde dehydrogenase (NAD+): aldh3a2b, aldh16a1, aldh3a1, aldh3a2a, 129440831; aldehyde dehydrogenase family 9 member A1: 129414195, 129414196, aldh9a1b; aldehyde dehydrogenase family 7 member A1: aldh7a1.
Histamine <=> N-Methylhistamine. S-Adenosyl-L-methionine + Histamine <=> S-Adenosyl-L-homocysteine + N-Methylhistamine (R02155, EC 2.1.1.8). Catalysed by histamine N-methyltransferase: 129438594, 129438632, 129452505, 129452506.
N-Methylhistamine <=> Methylimidazole acetaldehyde. N-Methylhistamine + H2O + Oxygen <=> Methylimidazole acetaldehyde + Ammonia + Hydrogen peroxide (R04674, EC 1.4.3.22, 1.4.3.4). Catalysed by monoamine oxidase: si:ch211-127i16.2, maoa; diamine oxidase: aoc1.
Methylimidazole acetaldehyde <=> Methylimidazoleacetic acid. Methylimidazole acetaldehyde + NAD+ + H2O <=> Methylimidazoleacetic acid + NADH + H+ (R04996, EC 1.2.1.5). Catalysed by aldehyde dehydrogenase (NAD(P)+): aldh3b1.
5alpha-Pregnane-3,20-dione <=> Progesterone. 5alpha-Pregnane-3,20-dione + NADP+ <=> Progesterone + NADPH + H+ (R02208, EC 1.3.1.22). Catalysed by 3-oxo-5-alpha-steroid 4-dehydrogenase 1: srd5a1; 3-oxo-5-alpha-steroid 4-dehydrogenase 2: srd5a2b, srd5a2a; 3-oxo-5-alpha-steroid 4-dehydrogenase 3 / polyprenol reductase: srd5a3.
Prostaglandin H2 <=> Prostaglandin G2. Prostaglandin H2 + Acceptor + H2O <=> Prostaglandin G2 + Reduced acceptor (R00073, EC 1.14.99.1). Catalysed by prostaglandin-endoperoxide synthase 1: ptgs1 (129441007), 141363358; prostaglandin-endoperoxide synthase 2: ptgs2b (129430141), ptgs2a (129442372).
Prostaglandin G2 <=> Arachidonate. Arachidonate + 2 Oxygen <=> Prostaglandin G2 (R01590, EC 1.14.99.1). Catalysed by prostaglandin-endoperoxide synthase 1: ptgs1, 141363358; prostaglandin-endoperoxide synthase 2: ptgs2b, ptgs2a.
Arachidonate <=> Phosphatidylcholine. Phosphatidylcholine + H2O <=> 1-Acyl-sn-glycero-3-phosphocholine + Arachidonate (R01317, EC 3.1.1.4). Catalysed by secretory phospholipase A2: pla2g1b, pla2g12b, pla2g10, proca1, 129444586, 129446307, pla2g3; phospholipase B1, membrane-associated: plb1, 129416955, 129430049; cytosolic phospholipase A2: 129417585, 129417599, 129417600, 129417602, 129417612, 129417614, 129417755, pla2g4ab, 129439539, 129439541, pla2g4aa, 141365248; calcium-independent phospholipase A2: pla2g6; HRAS-like suppressor 3: 129422197.
Arachidonate <=> 12(S)-HPETE. Arachidonate + Oxygen <=> 12(S)-HPETE (R01596, EC 1.13.11.31). Catalysed by arachidonate 12-lipoxygenase: alox12 (129441089).
12(S)-HPETE <=> Hepoxilin A3 (R07039, EC 5.4.4.7). Catalysed by hydroperoxy icosatetraenoate dehydratase/isomerase: 129423478.
12(S)-HPETE <=> Hepoxilin B3 (R07040, EC 5.4.4.7). Catalysed by hydroperoxy icosatetraenoate dehydratase/isomerase: 129423478.
Arachidonate <=> 14,15-EET. Arachidonate + Oxygen + NADPH + H+ <=> 14,15-EET + NADP+ + H2O (R07048, EC 1.14.14.1). Catalysed by cytochrome P450 family 2 subfamily J: 129429260.
14,15-EET <=> 14,15-DHET. 14,15-EET + H2O <=> 14,15-DHET (R07108, EC 3.3.2.10). Catalysed by soluble epoxide hydrolase / lipid-phosphate phosphatase: ephx2.
Arachidonate <=> 11,12-EET. Arachidonate + Oxygen + NADPH + H+ <=> 11,12-EET + NADP+ + H2O (R07050, EC 1.14.14.1). Catalysed by cytochrome P450 family 2 subfamily J: 129429260.
11,12-EET <=> 11,12-DHET. 11,12-EET + H2O <=> 11,12-DHET (R07109, EC 3.3.2.10). Catalysed by soluble epoxide hydrolase / lipid-phosphate phosphatase: ephx2.
Arachidonate <=> 8,9-EET. Arachidonate + Oxygen + NADPH + H+ <=> 8,9-EET + NADP+ + H2O (R07051, EC 1.14.14.1). Catalysed by cytochrome P450 family 2 subfamily J: 129429260.
8,9-EET <=> 8,9-DHET. 8,9-EET + H2O <=> 8,9-DHET (R07110, EC 3.3.2.10). Catalysed by soluble epoxide hydrolase / lipid-phosphate phosphatase: ephx2.
Arachidonate <=> 5,6-EET. Arachidonate + Oxygen + NADPH + H+ <=> 5,6-EET + NADP+ + H2O (R07052, EC 1.14.14.1). Catalysed by cytochrome P450 family 2 subfamily J: 129429260.
5,6-EET <=> 5,6-DHET. 5,6-EET + H2O <=> 5,6-DHET (R07111, EC 3.3.2.10). Catalysed by soluble epoxide hydrolase / lipid-phosphate phosphatase: ephx2.
Prostaglandin H2 <=> Prostaglandin I2 (R02267, EC 5.3.99.4). Catalysed by prostacyclin synthase: ptgis (129450731).
Prostaglandin D2 <=> Prostaglandin H2. Prostaglandin H2 <=> Prostaglandin D2 (R02266, EC 5.3.99.2). Catalysed by prostaglandin-H2 D-isomerase: 129426299, 129439494.
Thromboxane A2 <=> Prostaglandin H2. Prostaglandin H2 <=> Thromboxane A2 (R02268, EC 5.3.99.5). Catalysed by thromboxane-A synthase: tbxas1 (129419162).
Nicotinamide-beta-riboside <=> Nicotinamide. Nicotinamide-beta-riboside + Orthophosphate <=> Nicotinamide + alpha-D-Ribose 1-phosphate (R02294, EC 2.4.2.1). Catalysed by purine-nucleoside phosphorylase: pnp6, pnp4a, pnp5a, pnp5b, pnp4b, 141351209.
Nicotinamide-beta-riboside <=> Nicotinamide D-ribonucleotide. Nicotinamide D-ribonucleotide + H2O <=> Nicotinamide-beta-riboside + Orthophosphate (R02323, EC 3.1.3.5). Catalysed by 5'-nucleotidase: nt5c2a, nt5c1ba, 129416036, nt5c1ab, 129420942, 129433078, nt5c2l1, nt5c1aa, nt5c1bb, 141362564; 5'-nucleotidase: nt5e.
Nicotinamide D-ribonucleotide <=> NAD+. NAD+ + H2O <=> AMP + Nicotinamide D-ribonucleotide (R00103, EC 3.6.1.22, 3.6.1.9). Catalysed by ectonucleotide pyrophosphatase/phosphodiesterase family member 1/3: 129455917, enpp1; NAD+ diphosphatase: nudt12, nudt13.
Nicotinamide D-ribonucleotide <=> Nicotinamide. Nicotinamide D-ribonucleotide + Diphosphate <=> Nicotinamide + 5-Phospho-alpha-D-ribose 1-diphosphate (R01271, EC 2.4.2.12). Catalysed by nicotinamide phosphoribosyltransferase: nampt2 (129428157), nampt1 (129431866).
Nicotinamide-beta-riboside <=> Nicotinamide D-ribonucleotide. ATP + Nicotinamide-beta-riboside <=> ADP + Nicotinamide D-ribonucleotide (R02324, EC 2.7.1.22). Catalysed by nicotinamide/nicotinate riboside kinase: mibp2, nmrk2, mibp.
Bilirubin <=> Bilirubin beta-diglucuronide. 2 UDP-glucuronate + Bilirubin <=> 2 UDP + Bilirubin beta-diglucuronide (R02389, EC 2.4.1.17). Catalysed by glucuronosyltransferase: 129413710, 129413796, ugt5f1, 129426411, 129428195, ugt5a5, 129433774, 129433776, 129433777, 129433778, ugt2b3, 129439645, 129439647, ugt5g1, 129444997, 129444998, 129445001, 129445004, ugt5d1, 129451590, 129451592, 141362170.
Bilirubin <=> Biliverdin. Bilirubin + NAD+ <=> Biliverdin + NADH + H+ (R02391, EC 1.3.1.24). Catalysed by biliverdin reductase: blvra (129441661); biliverdin reductase / flavin reductase: blvrb (129419592).
Bilirubin <=> Biliverdin. Bilirubin + NADP+ <=> Biliverdin + NADPH + H+ (R02393, EC 1.3.1.24). Catalysed by biliverdin reductase: blvra; biliverdin reductase / flavin reductase: blvrb.
Cysteamine <=> Hypotaurine. Cysteamine + Oxygen <=> Hypotaurine (R02467, EC 1.13.11.19). Catalysed by cysteamine dioxygenase: adob (129418216), adoa (129421222).
Deoxycytidine <=> Deoxyuridine. Deoxycytidine + H2O <=> Deoxyuridine + Ammonia (R02485, EC 3.5.4.5). Catalysed by cytidine deaminase: cdab, cdaa, 129439027.
Deoxyuridine <=> dUMP. ATP + Deoxyuridine <=> ADP + dUMP (R02099, EC 2.7.1.21). Catalysed by thymidine kinase: tk1, tk2.
Deoxyuridine <=> dUMP. dUMP + H2O <=> Deoxyuridine + Orthophosphate (R02102, EC 3.1.3.5, 3.1.3.89). Catalysed by 5'-nucleotidase: nt5c2a, nt5c1ba, 129416036, nt5c1ab, 129420942, 129433078, nt5c2l1, nt5c1aa, nt5c1bb, 141362564; 5'-deoxynucleotidase: hddc2; 5'-nucleotidase: nt5e.
Deoxyuridine <=> Uracil. Deoxyuridine + Orthophosphate <=> Uracil + 2-Deoxy-D-ribose 1-phosphate (R02484, EC 2.4.2.3, 2.4.2.4, 2.4.2.1). Catalysed by uridine phosphorylase: upp1; thymidine phosphorylase: tymp; purine-nucleoside phosphorylase: pnp6, pnp4a, pnp5a, pnp5b, pnp4b, 141351209.
(R)-Lactaldehyde <=> Methylglyoxal. (R)-Lactaldehyde + NAD+ <=> Methylglyoxal + NADH + H+ (R02527, EC 1.1.1.79). Catalysed by glyoxylate/hydroxypyruvate reductase: grhpra, grhprb.
(R)-S-Lactoylglutathione <=> Methylglyoxal. (R)-S-Lactoylglutathione <=> Glutathione + Methylglyoxal (R02530, EC 4.4.1.5). Catalysed by lactoylglutathione lyase: glo1 (129415373).
Prostaglandin F2alpha <=> Prostaglandin E2. Prostaglandin F2alpha + NADP+ <=> Prostaglandin E2 + NADPH + H+ (R02581, EC 1.1.1.184, 1.1.1.189). Catalysed by carbonyl reductase 1: cbr1l, cbr1.
Prostaglandin E2 <=> Prostaglandin H2. Prostaglandin H2 <=> Prostaglandin E2 (R02265, EC 5.3.99.3). Catalysed by microsomal prostaglandin-E synthase 2: ptgesl (129413859); microsomal prostaglandin-E synthase 1: ptges (129440306); cytosolic prostaglandin-E synthase: ptges3a (129430291), ptges3b (129431189).
N-Trimethyl-2-aminoethylphosphonate <=> CMP-N-trimethyl-2-aminoethylphosphonate. CTP + N-Trimethyl-2-aminoethylphosphonate <=> Diphosphate + CMP-N-trimethyl-2-aminoethylphosphonate (R02590, EC 2.7.7.15). Catalysed by choline-phosphate cytidylyltransferase: pcyt1bb, pcyt1ba, pcyt1aa.
CMP-N-trimethyl-2-aminoethylphosphonate <=> Diacylglyceryl-N-trimethyl-2-aminoethylphosphonate. CMP-N-trimethyl-2-aminoethylphosphonate + 1,2-Diacyl-sn-glycerol <=> CMP + Diacylglyceryl-N-trimethyl-2-aminoethylphosphonate (R04922, EC 2.7.8.2). Catalysed by diacylglycerol cholinephosphotransferase: chpt1.
beta-D-Fructose 2,6-bisphosphate <=> beta-D-Fructose 6-phosphate. beta-D-Fructose 2,6-bisphosphate + H2O <=> beta-D-Fructose 6-phosphate + Orthophosphate (R02731, EC 3.1.3.46). Catalysed by 6-phosphofructo-2-kinase / fructose-2,6-biphosphatase 3: pfkfb3 (129432267); fructose-2,6-bisphosphatase: tigarb (129432439).
beta-D-Fructose 6-phosphate <=> alpha-D-Glucose 6-phosphate. alpha-D-Glucose 6-phosphate <=> beta-D-Fructose 6-phosphate (R02740, EC 5.3.1.9). Catalysed by glucose-6-phosphate isomerase: gpib, gpia.
2-Deoxy-D-ribose 1-phosphate <=> 2-Deoxy-D-ribose 5-phosphate (R02749, EC 5.4.2.7). Catalysed by phosphoglucomutase / phosphopentomutase: pgm2.
2-Deoxy-D-ribose 5-phosphate <=> D-Glyceraldehyde 3-phosphate. 2-Deoxy-D-ribose 5-phosphate <=> D-Glyceraldehyde 3-phosphate + Acetaldehyde (R01066, EC 4.1.2.4). Catalysed by deoxyribose-phosphate aldolase: dera (129431755).
2-Deoxy-D-ribose 5-phosphate <=> Deoxyribose. 2-Deoxy-D-ribose 5-phosphate + ADP <=> Deoxyribose + ATP (R02750, EC 2.7.1.15). Catalysed by ribokinase: rbks, 141348949.
3-Oxoacyl-[acyl-carrier protein] <=> (3R)-3-Hydroxyacyl-[acyl-carrier protein]. (3R)-3-Hydroxyacyl-[acyl-carrier protein] + NADP+ <=> 3-Oxoacyl-[acyl-carrier protein] + NADPH + H+ (R02767, EC 1.1.1.-). Catalysed by carbonyl reductase 4 / 3-oxoacyl-[acyl-carrier protein] reductase beta subunit: cbr4.
(3R)-3-Hydroxyacyl-[acyl-carrier protein] <=> trans-2,3-Dehydroacyl-[acyl-carrier protein]. (3R)-3-Hydroxyacyl-[acyl-carrier protein] <=> trans-2,3-Dehydroacyl-[acyl-carrier protein] + H2O (R10208, EC 4.2.1.-). Catalysed by 3-hydroxyacyl-thioester dehydratase, animal type: 129453187.
P1,P4-Bis(5'-xanthosyl) tetraphosphate <=> XTP. P1,P4-Bis(5'-xanthosyl) tetraphosphate + H2O <=> XTP + Xanthosine 5'-phosphate (R02805, EC 3.6.1.17). Catalysed by bis(5'-nucleosidyl)-tetraphosphatase: nudt2.
XTP <=> Xanthosine 5'-phosphate. XTP + H2O <=> Xanthosine 5'-phosphate + Diphosphate (R02720, EC 3.6.1.66). Catalysed by XTP/dITP diphosphohydrolase: itpa.
21-Deoxycortisol <=> Cortisol. 21-Deoxycortisol + [Reduced NADPH---hemoprotein reductase] + Oxygen <=> Cortisol + [Oxidized NADPH---hemoprotein reductase] + H2O (R02838, EC 1.14.14.16). Catalysed by steroid 21-monooxygenase: cyp21a2.
5-Hydroxyindoleacetaldehyde <=> Serotonin. Serotonin + H2O + Oxygen <=> 5-Hydroxyindoleacetaldehyde + Ammonia + Hydrogen peroxide (R02908, EC 1.4.3.4). Catalysed by monoamine oxidase: si:ch211-127i16.2, maoa.
Pantetheine <=> Pantetheine 4'-phosphate. ATP + Pantetheine <=> ADP + Pantetheine 4'-phosphate (R02971, EC 2.7.1.33). Catalysed by type II pantothenate kinase: pank2, pank1a, pank1b.
Leukotriene B4 <=> Leukotriene A4. Leukotriene A4 + H2O <=> Leukotriene B4 (R03057, EC 3.3.2.6). Catalysed by leukotriene-A4 hydrolase: lta4h (129432598).
